Cardiolipin Biosynthesis CL(i-13:0/i-21:0/i-19:0/i-14:0) (SMP0060083, PW061030)

Organism: Homo sapiens
Category: Disease

Summary:
Cardiolipin (CL) is an important component of the inner mitochondrial membrane where it constitutes about 20% of the total lipid composition. It is essential for the optimal function of numerous enzymes that are involved in mitochondrial energy metabolism. (Wikipedia) Cardiolipin biosynthesis occurs mainly in the mitochondria, but there also exists an alternative synthesis route for CDP-diacylglycerol that takes place in the endoplasmic reticulum. This second route may supplement this pathway. All membrane-localized enzymes are coloured dark green in the image. First, dihydroxyacetone phosphate (or glycerone phosphate) from glycolysis is used by the cytosolic enzyme glycerol-3-phosphate dehydrogenase [NAD(+)] to synthesize sn-glycerol 3-phosphate. Second, the mitochondrial outer membrane enzyme glycerol-3-phosphate acyltransferase esterifies an acyl-group to the sn-1 position of sn-glycerol 3-phosphate to form 1-acyl-sn-glycerol 3-phosphate (lysophosphatidic acid or LPA). Third, the enzyme 1-acyl-sn-glycerol-3-phosphate acyltransferase converts LPA into phosphatidic acid (PA or 1,2-diacyl-sn-glycerol 3-phosphate) by esterifying an acyl-group to the sn-2 position of the glycerol backbone. PA is then transferred to the inner mitochondrial membrane to continue cardiolipin synthesis. Fourth, magnesium-dependent phosphatidate cytidylyltransferase catalyzes the conversion of PA into CDP-diacylglycerol. Fifth, CDP-diacylglycerol--glycerol-3-phosphate 3-phosphatidyltransferase synthesizes phosphatidylglycerophosphate (PGP). Sixth, phosphatidylglycerophosphatase and protein-tyrosine phosphatase dephosphorylates PGP to form phosphatidylglycerol (PG). Last, cardiolipin synthase catalyzes the synthesis of cardiolipin by transferring a phosphatidyl group from a second CDP-diacylglycerol to PG. It requires a divalent metal cation cofactor. Newly synthesized cardiolipins undergo remodeling, a process carried out by the enzyme tafazzin. A mutated tafazzin gene disrupts this post-synthetic remodeling and causes Barth syndrome (BTHS), an X-linked human disease (PMID: 16973164). BTHS patients seem to lack acyl specificity and consequently, many potential cardiolipin species can exist (PMID: 16226238).

Proteins:
Phosphatidate cytidylyltransferase 2 (CDS2, O95674); Cardiolipin synthase (CRLS1, Q9UJA2); CDP-diacylglycerol--glycerol-3-phosphate 3-phosphatidyltransferase, mitochondrial (PGS1, Q32NB8); Glycerol-3-phosphate acyltransferase 1, mitochondrial (GPAM, Q9HCL2); Glycerol-3-phosphate dehydrogenase [NAD(+)], cytoplasmic (GPD1, P21695); Phosphatidylglycerophosphatase and protein-tyrosine phosphatase 1 (PTPMT1, Q8WUK0); 1-acyl-sn-glycerol-3-phosphate acyltransferase epsilon (AGPAT5, Q9NUQ2)

Metabolites:
CDP-DG(i-13:0/i-21:0); CDP-DG(i-19:0/i-14:0); CL(i-13:0/i-21:0/i-19:0/i-14:0); Coenzyme A; Cytidine monophosphate; Cytidine triphosphate; Dihydroxyacetone phosphate; Glycerol 3-phosphate; Hydrogen Ion; Isoheneicosanoyl-CoA; Isotridecanoyl-CoA; LPA(i-13:0/0:0); NAD; NADH; PA(i-13:0/i-21:0); PG(i-13:0/i-21:0); PGP(i-13:0/i-21:0); Phosphate; Pyrophosphate; Water

Steps:
1. NADH + Dihydroxyacetone phosphate + Hydrogen Ion => NAD + Glycerol 3-phosphate; catalyst: Glycerol-3-phosphate dehydrogenase [NAD(+)], cytoplasmic (GPD1)
2. Isotridecanoyl-CoA + Glycerol 3-phosphate => Coenzyme A + LPA(i-13:0/0:0); catalyst: Glycerol-3-phosphate acyltransferase 1, mitochondrial (GPAM)
3. LPA(i-13:0/0:0) + Isoheneicosanoyl-CoA => Coenzyme A + PA(i-13:0/i-21:0); catalyst: 1-acyl-sn-glycerol-3-phosphate acyltransferase epsilon (AGPAT5)
4. Cytidine triphosphate + PA(i-13:0/i-21:0) => CDP-DG(i-13:0/i-21:0) + Pyrophosphate; catalyst: Phosphatidate cytidylyltransferase 2 (CDS2); EC 2.7.7.41
5. CDP-DG(i-13:0/i-21:0) + Glycerol 3-phosphate => Cytidine monophosphate + PGP(i-13:0/i-21:0); catalyst: CDP-diacylglycerol--glycerol-3-phosphate 3-phosphatidyltransferase, mitochondrial (PGS1); EC 2.7.8.5
6. PGP(i-13:0/i-21:0) + Water => PG(i-13:0/i-21:0) + Phosphate; catalyst: Phosphatidylglycerophosphatase and protein-tyrosine phosphatase 1 (PTPMT1)
7. CDP-DG(i-19:0/i-14:0) + PG(i-13:0/i-21:0) => CL(i-13:0/i-21:0/i-19:0/i-14:0) + Cytidine monophosphate; catalyst: Cardiolipin synthase (CRLS1)

Linked pathways:
Glycolysis via Dihydroxyacetone phosphate

References:
PMID 16678169, PMID 21173190, PMID 22409430, PMID 18238778, PMID 16460752, PMID 24549054, PMID 7772607, PMID 14702039, PMID 17974005